Generic genome-scale metabolic model of Homo sapiens (QuantitativeBiology/ai-hackathon-humangem): Protein degradation
Organism: Homo sapiens
35 reactions and 18 genes.

1. albumin (albumin) (MAR05258)
   albumin + 608 ATP + 1216 H2O → 608 ADP + 63 alanine + 27 arginine + 17 asparagine + 36 aspartate + 35 cysteine + 62 glutamate + 20 glutamine + 13 glycine + 619 H+ + 16 histidine + 9 isoleucine + 64 leucine + 60 lysine + 7 methionine + 35 phenylalanine + 608 Pi + 24 proline + 28 serine + 29 threonine + 2 tryptophan + 19 tyrosine + 43 valine  (cytosol)
   Genes: ALB

2. albumin phosphorylation (MAR05259)
   albumin + 608 ATP + 1216 H2O → 608 ADP + 63 alanine + 27 arginine + 17 asparagine + 36 aspartate + 35 cysteine + 62 glutamate + 20 glutamine + 13 glycine + 619 H+ + 16 histidine + 9 isoleucine + 64 leucine + 60 lysine + 7 methionine + 35 phenylalanine + 608 Pi + 24 proline + 28 serine + 29 threonine + 2 tryptophan + 19 tyrosine + 43 valine  (lysosome)
   Genes: CTSA or CTSG or LGMN or CTSZ or CTSH or CTSC or CTSD or CTSL or CTSV or CTSK or CTSS or CTSB or TPP1 or CTSW or CTSF or CTSE or CTSO

3. antichymotrypsin phosphorylation (MAR05260)
   antichymotrypsin + 422 ATP + 844 H2O → 422 ADP + 34 alanine + 16 arginine + 19 asparagine + 25 aspartate + 3 cysteine + 29 glutamate + 17 glutamine + 16 glycine + 434 H+ + 9 histidine + 20 isoleucine + 59 leucine + 26 lysine + 14 methionine + 25 phenylalanine + 422 Pi + 16 proline + 30 serine + 29 threonine + 3 tryptophan + 9 tyrosine + 24 valine  (cytosol)

4. antichymotrypsin phosphorylation (MAR05261)
   antichymotrypsin + 422 ATP + 844 H2O → 422 ADP + 34 alanine + 16 arginine + 19 asparagine + 25 aspartate + 3 cysteine + 29 glutamate + 17 glutamine + 16 glycine + 434 H+ + 9 histidine + 20 isoleucine + 59 leucine + 26 lysine + 14 methionine + 25 phenylalanine + 422 Pi + 16 proline + 30 serine + 29 threonine + 3 tryptophan + 9 tyrosine + 24 valine  (lysosome)
   Genes: CTSA or CTSG or LGMN or CTSZ or CTSH or CTSC or CTSD or CTSL or CTSV or CTSK or CTSS or CTSB or TPP1 or CTSW or CTSF or CTSE or CTSO

5. antitrypsin phosphorylation (MAR05262)
   antitrypsin + 417 ATP + 834 H2O → 417 ADP + 26 alanine + 7 arginine + 19 asparagine + 24 aspartate + 3 cysteine + 32 glutamate + 18 glutamine + 24 glycine + 432 H+ + 13 histidine + 20 isoleucine + 51 leucine + 34 lysine + 10 methionine + 27 phenylalanine + 417 Pi + 19 proline + 25 serine + 30 threonine + 3 tryptophan + 6 tyrosine + 27 valine  (cytosol)

6. antitrypsin phosphorylation (MAR05263)
   antitrypsin + 417 ATP + 834 H2O → 417 ADP + 26 alanine + 7 arginine + 19 asparagine + 24 aspartate + 3 cysteine + 32 glutamate + 18 glutamine + 24 glycine + 432 H+ + 13 histidine + 20 isoleucine + 51 leucine + 34 lysine + 10 methionine + 27 phenylalanine + 417 Pi + 19 proline + 25 serine + 30 threonine + 3 tryptophan + 6 tyrosine + 27 valine  (lysosome)
   Genes: CTSA or CTSG or LGMN or CTSZ or CTSH or CTSC or CTSD or CTSL or CTSV or CTSK or CTSS or CTSB or TPP1 or CTSW or CTSF or CTSE or CTSO

7. apoB100 phosphorylation (MAR05264)
   apoB100 + 4560 ATP + 9120 H2O → 4560 ADP + 275 alanine + 150 arginine + 247 asparagine + 233 aspartate + 25 cysteine + 298 glutamate + 230 glutamine + 207 glycine + 4584 H+ + 115 histidine + 285 isoleucine + 533 leucine + 357 lysine + 79 methionine + 224 phenylalanine + 4560 Pi + 171 proline + 392 serine + 300 threonine + 37 tryptophan + 151 tyrosine + 252 valine  (cytosol)

8. apoB100 phosphorylation (MAR05265)
   apoB100 + 4560 ATP + 9120 H2O → 4560 ADP + 275 alanine + 150 arginine + 247 asparagine + 233 aspartate + 25 cysteine + 298 glutamate + 230 glutamine + 207 glycine + 4584 H+ + 115 histidine + 285 isoleucine + 533 leucine + 357 lysine + 79 methionine + 224 phenylalanine + 4560 Pi + 171 proline + 392 serine + 300 threonine + 37 tryptophan + 151 tyrosine + 252 valine  (lysosome)
   Genes: CTSA or CTSG or LGMN or CTSZ or CTSH or CTSC or CTSD or CTSL or CTSV or CTSK or CTSS or CTSB or TPP1 or CTSW or CTSF or CTSE or CTSO

9. apo-[ACP] phosphorylation (MAR05266)
   apo-[ACP] + 123 ATP + 246 H2O → 123 ADP + 11 alanine + 9 arginine + asparagine + 8 aspartate + 2 cysteine + 5 glutamate + 7 glutamine + 6 glycine + 123 H+ + histidine + 4 isoleucine + 20 leucine + 4 lysine + 5 methionine + 3 phenylalanine + 123 Pi + 9 proline + 8 serine + 6 threonine + 4 tyrosine + 11 valine  (cytosol)

10. mitoApo-[ACP] phosphorylation (MAR05267)
   86 ATP + 172 H2O + mitoApo-[ACP] → 86 ADP + 3 alanine + arginine + asparagine + 13 aspartate + cysteine + 9 glutamate + 3 glutamine + 3 glycine + 100 H+ + histidine + 8 isoleucine + 10 leucine + 7 lysine + 5 methionine + 3 phenylalanine + 86 Pi + 5 proline + 3 serine + threonine + 4 tyrosine + 6 valine  (mitochondria)

11. apoC1 phosphorylation (MAR05268)
   apoC1 + 82 ATP + 164 H2O → 82 ADP + 5 alanine + 4 arginine + asparagine + 4 aspartate + 8 glutamate + 3 glutamine + 3 glycine + 81 H+ + 4 isoleucine + 12 leucine + 9 lysine + 2 methionine + 4 phenylalanine + 82 Pi + 4 proline + 9 serine + 3 threonine + tryptophan + 7 valine  (cytosol)

12. apoC2 phosphorylation (MAR05269)
   apoC2 + 100 ATP + 200 H2O → 100 ADP + 7 alanine + 2 arginine + asparagine + 4 aspartate + 8 glutamate + 8 glutamine + 5 glycine + 104 H+ + isoleucine + 15 leucine + 6 lysine + 3 methionine + 4 phenylalanine + 100 Pi + 5 proline + 9 serine + 10 threonine + tryptophan + 5 tyrosine + 7 valine  (cytosol)

13. apoC3 phosphorylation (MAR05270)
   apoC3 + 98 ATP + 196 H2O → 98 ADP + 15 alanine + 4 arginine + 7 aspartate + 5 glutamate + 6 glutamine + 3 glycine + 100 H+ + histidine + 11 leucine + 6 lysine + 3 methionine + 4 phenylalanine + 98 Pi + 3 proline + 12 serine + 5 threonine + 3 tryptophan + 2 tyrosine + 9 valine  (cytosol)

14. fibrinogen phosphorylation (MAR05271)
   2673 ATP + fibrinogen + 5346 H2O → 2673 ADP + 134 alanine + 134 arginine + 138 asparagine + 176 aspartate + 48 cysteine + 186 glutamate + 110 glutamine + 262 glycine + 2747 H+ + 62 histidine + 104 isoleucine + 166 leucine + 154 lysine + 48 methionine + 98 phenylalanine + 2673 Pi + 114 proline + 278 serine + 182 threonine + 60 tryptophan + 98 tyrosine + 122 valine  (cytosol)

15. fibrinogen phosphorylation (MAR05272)
   2673 ATP + fibrinogen + 5346 H2O → 2673 ADP + 134 alanine + 134 arginine + 138 asparagine + 176 aspartate + 48 cysteine + 186 glutamate + 110 glutamine + 262 glycine + 2747 H+ + 62 histidine + 104 isoleucine + 166 leucine + 154 lysine + 48 methionine + 98 phenylalanine + 2673 Pi + 114 proline + 278 serine + 182 threonine + 60 tryptophan + 98 tyrosine + 122 valine  (lysosome)
   Genes: CTSA or CTSG or LGMN or CTSZ or CTSH or CTSC or CTSD or CTSL or CTSV or CTSK or CTSS or CTSB or TPP1 or CTSW or CTSF or CTSE or CTSO

16. haptoglobin phosphorylation (MAR05273)
   405 ATP + 810 H2O + haptoglobin → 405 ADP + 30 alanine + 9 arginine + 21 asparagine + 25 aspartate + 12 cysteine + 25 glutamate + 17 glutamine + 31 glycine + 411 H+ + 13 histidine + 18 isoleucine + 31 leucine + 35 lysine + 5 methionine + 8 phenylalanine + 405 Pi + 21 proline + 18 serine + 22 threonine + 8 tryptophan + 21 tyrosine + 36 valine  (cytosol)

17. haptoglobin phosphorylation (MAR05274)
   405 ATP + 810 H2O + haptoglobin → 405 ADP + 30 alanine + 9 arginine + 21 asparagine + 25 aspartate + 12 cysteine + 25 glutamate + 17 glutamine + 31 glycine + 411 H+ + 13 histidine + 18 isoleucine + 31 leucine + 35 lysine + 5 methionine + 8 phenylalanine + 405 Pi + 21 proline + 18 serine + 22 threonine + 8 tryptophan + 21 tyrosine + 36 valine  (lysosome)
   Genes: CTSA or CTSG or LGMN or CTSZ or CTSH or CTSC or CTSD or CTSL or CTSV or CTSK or CTSS or CTSB or TPP1 or CTSW or CTSF or CTSE or CTSO

18. plasminogen phosphorylation (MAR05275)
   809 ATP + 1618 H2O + plasminogen → 809 ADP + 37 alanine + 42 arginine + 40 asparagine + 36 aspartate + 48 cysteine + 56 glutamate + 31 glutamine + 62 glycine + 810 H+ + 24 histidine + 22 isoleucine + 48 leucine + 49 lysine + 11 methionine + 21 phenylalanine + 809 Pi + 69 proline + 56 serine + 61 threonine + 19 tryptophan + 30 tyrosine + 48 valine  (cytosol)

19. plasminogen phosphorylation (MAR05276)
   809 ATP + 1618 H2O + plasminogen → 809 ADP + 37 alanine + 42 arginine + 40 asparagine + 36 aspartate + 48 cysteine + 56 glutamate + 31 glutamine + 62 glycine + 810 H+ + 24 histidine + 22 isoleucine + 48 leucine + 49 lysine + 11 methionine + 21 phenylalanine + 809 Pi + 69 proline + 56 serine + 61 threonine + 19 tryptophan + 30 tyrosine + 48 valine  (lysosome)
   Genes: CTSA or CTSG or LGMN or CTSZ or CTSH or CTSC or CTSD or CTSL or CTSV or CTSK or CTSS or CTSB or TPP1 or CTSW or CTSF or CTSE or CTSO

20. prothrombin phosphorylation (MAR05277)
   621 ATP + 1242 H2O + prothrombin → 621 ADP + 42 alanine + 44 arginine + 25 asparagine + 35 aspartate + 26 cysteine + 51 glutamate + 26 glutamine + 49 glycine + 634 H+ + 13 histidine + 22 isoleucine + 51 leucine + 29 lysine + 9 methionine + 21 phenylalanine + 621 Pi + 33 proline + 38 serine + 36 threonine + 14 tryptophan + 21 tyrosine + 37 valine  (cytosol)

21. prothrombin phosphorylation (MAR05278)
   621 ATP + 1242 H2O + prothrombin → 621 ADP + 42 alanine + 44 arginine + 25 asparagine + 35 aspartate + 26 cysteine + 51 glutamate + 26 glutamine + 49 glycine + 634 H+ + 13 histidine + 22 isoleucine + 51 leucine + 29 lysine + 9 methionine + 21 phenylalanine + 621 Pi + 33 proline + 38 serine + 36 threonine + 14 tryptophan + 21 tyrosine + 37 valine  (lysosome)
   Genes: CTSA or CTSG or LGMN or CTSZ or CTSH or CTSC or CTSD or CTSL or CTSV or CTSK or CTSS or CTSB or TPP1 or CTSW or CTSF or CTSE or CTSO

22. [apotransferin] phosphorylation (MAR05279)
   MAM00186c + 697 ATP + 1394 H2O → 697 ADP + 61 alanine + 27 arginine + 34 asparagine + 45 aspartate + 40 cysteine + 42 glutamate + 17 glutamine + 52 glycine + 699 H+ + 19 histidine + 15 isoleucine + 65 leucine + 58 lysine + 10 methionine + 28 phenylalanine + 697 Pi + 32 proline + 41 serine + 30 threonine + 8 tryptophan + 26 tyrosine + 48 valine  (cytosol)

23. [apotransferin] phosphorylation (MAR05280)
   MAM00186l + 697 ATP + 1394 H2O → 697 ADP + 61 alanine + 27 arginine + 34 asparagine + 45 aspartate + 40 cysteine + 42 glutamate + 17 glutamine + 52 glycine + 699 H+ + 19 histidine + 15 isoleucine + 65 leucine + 58 lysine + 10 methionine + 28 phenylalanine + 697 Pi + 32 proline + 41 serine + 30 threonine + 8 tryptophan + 26 tyrosine + 48 valine  (lysosome)
   Genes: CTSA or CTSG or LGMN or CTSZ or CTSH or CTSC or CTSD or CTSL or CTSV or CTSK or CTSS or CTSB or TPP1 or CTSW or CTSF or CTSE or CTSO

24. apoE phosphorylation (MAR05281)
   apoE + 316 ATP + 632 H2O → 316 ADP + 39 alanine + 34 arginine + asparagine + 11 aspartate + 2 cysteine + 40 glutamate + 32 glutamine + 18 glycine + 320 H+ + 2 histidine + 2 isoleucine + 41 leucine + 13 lysine + 8 methionine + 4 phenylalanine + 316 Pi + 8 proline + 14 serine + 12 threonine + 8 tryptophan + 4 tyrosine + 24 valine  (cytosol)

25. apoE phosphorylation (MAR05282)
   apoE + 316 ATP + 632 H2O → 316 ADP + 39 alanine + 34 arginine + asparagine + 11 aspartate + 2 cysteine + 40 glutamate + 32 glutamine + 18 glycine + 320 H+ + 2 histidine + 2 isoleucine + 41 leucine + 13 lysine + 8 methionine + 4 phenylalanine + 316 Pi + 8 proline + 14 serine + 12 threonine + 8 tryptophan + 4 tyrosine + 24 valine  (lysosome)
   Genes: CTSA or CTSG or LGMN or CTSZ or CTSH or CTSC or CTSD or CTSL or CTSV or CTSK or CTSS or CTSB or TPP1 or CTSW or CTSF or CTSE or CTSO

26. apoA1 phosphorylation (MAR05283)
   apoA1 + 266 ATP + 532 H2O → 266 ADP + 23 alanine + 17 arginine + 5 asparagine + 16 aspartate + 30 glutamate + 19 glutamine + 11 glycine + 273 H+ + 6 histidine + 41 leucine + 22 lysine + 4 methionine + 8 phenylalanine + 266 Pi + 10 proline + 16 serine + 12 threonine + 5 tryptophan + 7 tyrosine + 15 valine  (cytosol)

27. apoA1 phosphorylation (MAR05284)
   apoA1 + 266 ATP + 532 H2O → 266 ADP + 23 alanine + 17 arginine + 5 asparagine + 16 aspartate + 30 glutamate + 19 glutamine + 11 glycine + 273 H+ + 6 histidine + 41 leucine + 22 lysine + 4 methionine + 8 phenylalanine + 266 Pi + 10 proline + 16 serine + 12 threonine + 5 tryptophan + 7 tyrosine + 15 valine  (lysosome)
   Genes: CTSA or CTSG or LGMN or CTSZ or CTSH or CTSC or CTSD or CTSL or CTSV or CTSK or CTSS or CTSB or TPP1 or CTSW or CTSF or CTSE or CTSO

28. STAR phosphorylation (MAR05285)
   284 ATP + 568 H2O + STAR → 284 ADP + 21 alanine + 20 arginine + 11 asparagine + 10 aspartate + 5 cysteine + 22 glutamate + 17 glutamine + 21 glycine + 277 H+ + 6 histidine + 10 isoleucine + 31 leucine + 19 lysine + 12 methionine + 6 phenylalanine + 284 Pi + 12 proline + 20 serine + 12 threonine + 5 tryptophan + 4 tyrosine + 21 valine  (lysosome)
   Genes: CTSA or CTSG or LGMN or CTSZ or CTSH or CTSC or CTSD or CTSL or CTSV or CTSK or CTSS or CTSB or TPP1 or CTSW or CTSF or CTSE or CTSO

29. GM2A phosphorylation (MAR05286)
   192 ATP + GM2A + 384 H2O → 192 ADP + 10 alanine + 4 arginine + 3 asparagine + 9 aspartate + 8 cysteine + 11 glutamate + 4 glutamine + 13 glycine + 197 H+ + 3 histidine + 12 isoleucine + 28 leucine + 11 lysine + 4 methionine + 5 phenylalanine + 192 Pi + 19 proline + 20 serine + 10 threonine + 3 tryptophan + 4 tyrosine + 12 valine  (lysosome)
   Genes: CTSA or CTSG or LGMN or CTSZ or CTSH or CTSC or CTSD or CTSL or CTSV or CTSK or CTSS or CTSB or TPP1 or CTSW or CTSF or CTSE or CTSO

30. apocytochrome-C phosphorylation (MAR05287)
   apocytochrome-C + 324 ATP + 648 H2O → 324 ADP + 38 alanine + 23 arginine + 5 asparagine + 14 aspartate + 6 cysteine + 15 glutamate + 7 glutamine + 28 glycine + 316 H+ + 10 histidine + 6 isoleucine + 37 leucine + 14 lysine + 14 methionine + 10 phenylalanine + 324 Pi + 26 proline + 25 serine + 10 threonine + 3 tryptophan + 14 tyrosine + 20 valine  (lysosome)
   Genes: CTSA or CTSG or LGMN or CTSZ or CTSH or CTSC or CTSD or CTSL or CTSV or CTSK or CTSS or CTSB or TPP1 or CTSW or CTSF or CTSE or CTSO

31. very-long-chain (3R)-3-hydroxyacyl-CoA dehydratase (glycogenin) (MAR05288), EC 4.2.1.134
   349 ATP + glycogenin + 698 H2O → 349 ADP + 22 alanine + 12 arginine + 12 asparagine + 26 aspartate + 6 cysteine + 15 glutamate + 14 glutamine + 18 glycine + 360 H+ + 9 histidine + 12 isoleucine + 39 leucine + 18 lysine + 8 methionine + 20 phenylalanine + 349 Pi + 15 proline + 31 serine + 25 threonine + 7 tryptophan + 13 tyrosine + 28 valine  (cytosol)
   Evidence: PMID 10395894, 10721716, 15489334, 8602861, 8661012

32. apoB48 phosphorylation (MAR05290)
   apoB48 + 4562 ATP + 9124 H2O → 4562 ADP + 276 alanine + 150 arginine + 245 asparagine + 234 aspartate + 24 cysteine + 297 glutamate + 231 glutamine + 207 glycine + 4587 H+ + 114 histidine + 287 isoleucine + 536 leucine + 356 lysine + 79 methionine + 224 phenylalanine + 4562 Pi + 171 proline + 393 serine + 299 threonine + 37 tryptophan + 153 tyrosine + 250 valine  (lysosome)
   Genes: CTSA or CTSG or LGMN or CTSZ or CTSH or CTSC or CTSD or CTSL or CTSV or CTSK or CTSS or CTSB or TPP1 or CTSW or CTSF or CTSE or CTSO

33. LPL phosphorylation (MAR05291)
   474 ATP + 948 H2O + LPL → 474 ADP + 34 alanine + 22 arginine + 20 asparagine + 22 aspartate + 10 cysteine + 31 glutamate + 13 glutamine + 32 glycine + 470 H+ + 16 histidine + 25 isoleucine + 38 leucine + 35 lysine + 7 methionine + 21 phenylalanine + 474 Pi + 20 proline + 43 serine + 25 threonine + 9 tryptophan + 17 tyrosine + 35 valine  (lysosome)

34. thioredoxin phosphorylation (MAR09817)
   104 ATP + 208 H2O + thioredoxin → 104 ADP + 8 alanine + 3 asparagine + 7 aspartate + 5 cysteine + 10 glutamate + 5 glutamine + 5 glycine + 109 H+ + histidine + 4 isoleucine + 6 leucine + 12 lysine + 3 methionine + 9 phenylalanine + 104 Pi + 3 proline + 7 serine + 4 threonine + tryptophan + tyrosine + 11 valine  (cytosol)

35. mitothioredoxin phosphorylation (MAR09818)
   165 ATP + 330 H2O + mitothioredoxin → 165 ADP + 11 alanine + 9 arginine + 4 asparagine + 12 aspartate + 3 cysteine + 6 glutamate + 10 glutamine + 10 glycine + 163 H+ + 3 histidine + 9 isoleucine + 15 leucine + 11 lysine + 4 methionine + 6 phenylalanine + 165 Pi + 12 proline + 8 serine + 12 threonine + 2 tryptophan + 2 tyrosine + 17 valine  (cytosol)

Genes: ALB, CTSA, CTSG, LGMN, CTSZ, CTSH, CTSC, CTSD, CTSL, CTSV, CTSK, CTSS, CTSB, TPP1, CTSW, CTSF, CTSE, CTSO